poly(3-O-beta-D-glucopyranosyl-N-acetylgalactosamine 1-phosphate) wall teichoic acid biosynthesis in an organism or community that the file does not name
Subsystem of GCA_000012845.1 (dienerlab/2026_strain_course), a genome-scale metabolic model of an organism or community that the file does not name. It holds 4 reactions and 5 genes.

reaction | equation | compartment | EC | gene rule | PMID
ATP phosphohydrolase (protein-secreting) | H2O + ATP => H+ + ADP + Phosphate | cytosol | 7.1.2.2 | CP000140_1_264 or CP000140_1_825 or CP000140_1_1679 | -
UDP-N-acetyl-D-glucosamine 2-epimerase | H2O + UDP-N-acetylglucosamine => UDP + N-Acetyl-D-mannosamine | cytosol | 5.1.3.14 | CP000140_1_1605 | -
UDP-N-acetyl-D-glucosamine 2-epimerase | UDP-N-acetylglucosamine <=> UDP-N-acetyl-D-mannosamine | cytosol | 5.1.3.14 | CP000140_1_1605 or CP000140_1_43 | -
N-acetyl-D-mannosamine N-acetylmannosaminohydrolase | H2O + UDP-N-acetyl-D-mannosamine => UDP + N-Acetyl-D-mannosamine | cytosol | 5.1.3.14 | CP000140_1_1605 or CP000140_1_43 | -